A KEGG organism pathway
Organism: Acetobacter pasteurianus IFO 3283-26 (Prokaryotes > Bacteria > Alphaproteobacteria > Acetobacter)
Genes are placed on KEGG's reference pathway by orthology. The organism may not use every step.
Only part of this genome's gene assignments is listed here.

Genes
APA26_17720: serine O-acetyltransferase [K00640; EC 2.3.1.30]

The pathway described above: Exopolysaccharide biosynthesis - Acetobacter pasteurianus IFO 3283-26
KEGG pathway apx00543
Class: Metabolism > Glycan biosynthesis and metabolism
